Arginine and Proline Metabolism in an organism or community that the file does not name
Subsystem of target_model_Cluster24_nrps (kaist-sbml/gem), a genome-scale metabolic model of an organism or community that the file does not name. It holds 35 reactions and 70 genes.

- L-4-Hydroxyglutamate semialdehyde + NAD+ + H2O -> L-erythro-4-Hydroxyglutamate + NADH + 2 H+ in the cytoplasm. L-4-hydroxyglutamate semialdehyde dehydrogenase (EC 1.2.1, 1.2.1.88), encoded by SVEN_RS25780.
- 2-Oxoglutarate + L-erythro-4-Hydroxyglutamate -> 4-Hydroxy-2-oxoglutarate + L-Glutamate in the cytoplasm. L-erythro-4-Hydroxyglutamate:2-oxoglutarate aminotransferase (EC 2.6.1.23), encoded by SVEN_RS23155 or SVEN_RS07920 or SVEN_RS21525 or SVEN_RS16920.
- 4-Hydroxy-2-oxoglutarate <-> Glyoxylate + Pyruvate in the cytoplasm. 2-dehydro-3-deoxy-phosphogluconate aldolase (EC 4.1.3.16, 4.1.3.42), encoded by SCO0852 or SVEN_RS09780 or SCO3495.
- Acetyl-CoA + L-Glutamate -> H+ + N-Acetyl-L-glutamate + CoA in the cytoplasm. N-acetylglutamate synthase (EC 2.3.1.1), encoded by SVEN_RS05735 or SVEN_RS35005.
- N-Acetyl-L-glutamate + ATP -> ADP + N-Acetyl-L-glutamyl 5-phosphate in the cytoplasm. acetylglutamate kinase (EC 2.7.2.8), encoded by SVEN_RS35000 or SVEN_RS05730.
- N-Acetyl-L-glutamate 5-semialdehyde + NADP+ + Phosphate <-> NADPH + H+ + N-Acetyl-L-glutamyl 5-phosphate in the cytoplasm. N-acetyl-g-glutamyl-phosphate reductase (EC 1.2.1.38), encoded by SVEN_RS05740 or SVEN_RS35010.
- N2-Acetyl-L-ornithine + L-Glutamate <-> Ornithine + N-Acetyl-L-glutamate in the cytoplasm. ornithine transacetylase (EC 2.3.1.35), encoded by SVEN_RS05735 or SVEN_RS35005.
- Ornithine + Carbamoyl phosphate -> L-Citrulline + Phosphate + H+ in the cytoplasm. ornithine carbamoyltransferase (irreversible), encoded by SVEN_RS28770.
- L-Citrulline + ATP + L-Aspartate -> H+ + N(omega)-(L-Arginino)succinate + Diphosphate + AMP in the cytoplasm. argininosuccinate synthase (EC 6.3.4.5), encoded by SVEN_RS05745.
- N(omega)-(L-Arginino)succinate <-> L-Arginine + Fumarate in the cytoplasm. argininosuccinate lyase (EC 4.3.2.1), encoded by SVEN_RS05710.
- L-Arginine + H2O -> Ammonium + L-Citrulline in the cytoplasm. Arginine Deiminase, encoded by SVEN_RS35190 or SVEN_RS28765.
- Ornithine + H+ -> Putrescine + CO2 in the cytoplasm. Ornithine Decarboxylase (EC 4.1.1.17), encoded by SCO6035.
- 2-Oxoglutarate + Putrescine -> L-Glutamate + 4-Aminobutanal in the cytoplasm. Putrescine Transaminase (EC 2.6.1.29, 2.6.1.82), encoded by SVEN_RS27175 or SVEN_RS05725 or SVEN_RS26385 or SVEN_RS31975 or SVEN_RS34995 or SVEN_RS24265 or SVEN_RS01080 or SVEN_RS16710 or SVEN_RS26500 or SVEN_RS30585 or SVEN_RS22390.
- NAD+ + H2O + 4-Aminobutanal -> 4-Aminobutanoate + NADH + 2 H+ in the cytoplasm. Aminobutyraldehyde dehydrogenase (EC 1.2.1.-, 1.2.1.19, 1.2.1.3), encoded by SVEN_RS26395 or SVEN_RS10005 or SVEN_RS35375 or SVEN_RS05885 or SVEN_RS06470 or SVEN_RS12415 or SVEN_RS22155 or SVEN_RS01540 or SVEN_RS22740 or SVEN_RS00585 or SVEN_RS27650 or SVEN_RS26525 or SVEN_RS00940 or SVEN_RS16190 or SVEN_RS02380 or SVEN_RS33565 or SVEN_RS15285 or SVEN_RS26455.
- 2-Oxoglutarate + 4-Aminobutanoate -> Succinic semialdehyde + L-Glutamate in the cytoplasm. 4-aminobutyrate transaminase (EC 2.6.1.19), encoded by SVEN_RS27175 or SVEN_RS05725 or SVEN_RS26385 or SVEN_RS31975 or SVEN_RS34995 or SVEN_RS24265 or SVEN_RS01080 or SVEN_RS16710 or SVEN_RS26500 or SVEN_RS30585 or SVEN_RS22390.
- 2-Oxoglutarate + N2-Acetyl-L-ornithine <-> N-Acetyl-L-glutamate 5-semialdehyde + L-Glutamate in the cytoplasm. acetylornithine transaminase (EC 2.6.1.11), encoded by SVEN_RS27175 or SVEN_RS05725 or SVEN_RS31975 or SVEN_RS34995 or SVEN_RS01080 or SVEN_RS26500 or SVEN_RS30585 or SVEN_RS22390.
- ATP + L-Glutamate -> ADP + L-Glutamate 5-phosphate in the cytoplasm. glutamate 5-kinase (EC 2.7.2.11), encoded by SVEN_RS11660.
- L-Glutamate 5-phosphate + H+ + NADPH -> L-Glutamate 5-semialdehyde + NADP+ + Phosphate in the cytoplasm. glutamate-5-semialdehyde dehydrogenase (EC 1.2.1.41), encoded by SVEN_RS11650.
- L-Glutamate 5-semialdehyde -> H+ + H2O + 1-Pyrroline-5-carboxylate in the cytoplasm. L-glutamate 5-semialdehyde dehydratase (spontaneous), spontaneous (no gene).
- NAD+ + 2 H2O + 1-Pyrroline-5-carboxylate -> H+ + NADH + L-Glutamate in the cytoplasm. 1-pyrroline-5-carboxylate dehydrogenase (EC 1.2.1.88, 1.5.1.12), encoded by SVEN_RS25780.
- 1-Pyrroline-5-carboxylate + 2 H+ + NADPH -> L-Proline + NADP+ in the cytoplasm. pyrroline-5-carboxylate reductase (EC 1.5.1.2), encoded by SVEN_RS15820.
- L-Glutamate 5-semialdehyde + NAD+ + H2O -> 2 H+ + NADH + L-Glutamate in the cytoplasm. L-Glutamate 5-semialdehyde:NAD+ oxidoreductase (EC 1.2.1.88, 1.5.1.12), encoded by SVEN_RS25780.
- Succinic semialdehyde + H2O + NADP+ -> NADPH + 2 H+ + Succinate in the cytoplasm. succinate-semialdehyde dehydrogenase (NADP) (EC 1.2.1.16, 1.2.1.79), encoded by SVEN_RS26395 or SVEN_RS10005 or SVEN_RS35375 or SVEN_RS05885 or SVEN_RS06470 or SVEN_RS12415 or SVEN_RS22155 or SVEN_RS01540 or SVEN_RS22740 or SVEN_RS00585 or SVEN_RS27650 or SVEN_RS26525 or SVEN_RS00940 or SVEN_RS16190 or SVEN_RS02380 or SVEN_RS33565 or SVEN_RS15285 or SVEN_RS26455 or SVEN_RS26395 or SVEN_RS10005 or SVEN_RS35375 or SVEN_RS05885 or SVEN_RS06470 or SVEN_RS12415 or SVEN_RS22155 or SVEN_RS01540 or SVEN_RS22740 or SVEN_RS00585 or SVEN_RS27650 or SVEN_RS26525 or SVEN_RS00940 or SVEN_RS16190 or SVEN_RS02380 or SVEN_RS33565 or SVEN_RS15285 or SVEN_RS26455.
- 2-Oxoglutarate + Ornithine -> L-Glutamate 5-semialdehyde + L-Glutamate in the cytoplasm. ornithine transaminase (EC 2.6.1.13), encoded by SVEN_RS27175 or SVEN_RS05725 or SVEN_RS26385 or SVEN_RS31975 or SVEN_RS34995 or SVEN_RS01080 or SVEN_RS16710 or SVEN_RS26500 or SVEN_RS27085 or SVEN_RS30585 or SVEN_RS22390.
- S-Adenosyl-L-methionine + H+ -> CO2 + S-Adenosylmethioninamine in the cytoplasm. adenosylmethionine decarboxylase (EC 4.1.1.50), no gene assigned.
- 1,5-Diaminopentane + S-Adenosylmethioninamine -> N-3-aminopropyl-1,5-diaminopentane + 5-Methylthioadenosine + H+ in the cytoplasm. aminopropylcadaverine synthase (EC 2.5.1, 2.5.1.16), encoded by SVEN_RS16900.
- 5-Methylthioadenosine + H2O -> 5-Methylthio-D-ribose + Adenine in the cytoplasm. methylthioadenosine nucleosidase (EC 3.2.2.16, 3.2.2.9), encoded by SCO5431.
- Agmatine + H2O -> N-Carbamoylputrescine + Ammonium in the cytoplasm. agmatine deiminase, encoded by SVEN_RS35165 or SVEN_RS35135 or SVEN_RS35120 or SVEN_RS25830.
- H2O + 2 H+ + N-Carbamoylputrescine -> CO2 + Ammonium + Putrescine in the cytoplasm. N-carbamoylputrescine amidase, encoded by SVEN_RS30580.
- Agmatine + H2O -> Urea + Putrescine in the cytoplasm. agmatinase (EC 3.5.3.11), encoded by SVEN_RS12570.
- 2 H+ + H2O + Urea -> CO2 + 2 Ammonium in the cytoplasm. urease (EC 3.5.1.5), encoded by (SVEN_RS04030 and SVEN_RS04035 and SVEN_RS04040) or (SCO5525 and SVEN_RS04030).
- L-Prolinylglycine + H2O -> Glycine + L-Proline in the cytoplasm. aminopeptidase (pro-gly), encoded by SVEN_RS11905 or SVEN_RS11955 or SVEN_RS08090 or SVEN_RS11905 or SVEN_RS11955 or SVEN_RS08090.
- L-Glutamine + H2O + 2 ATP + Bicarbonate -> L-Glutamate + Carbamoyl phosphate + 2 H+ + 2 ADP + Phosphate in the cytoplasm. carbamoyl-phosphate synthase (glutamine-hydrolysing) (EC 6.3.5.5), encoded by SVEN_RS05265 and SVEN_RS05270.
- 2 H+ + L-1-Pyrroline-3-hydroxy-5-carboxylate + NADPH -> trans-4-Hydroxy-L-proline + NADP+ in the cytoplasm. L-hydroxyproline reductase (NADP) (EC 1.5.1.12, 1.5.1.2), encoded by SVEN_RS15820.
- NAD+ + L-1-Pyrroline-3-hydroxy-5-carboxylate + 2 H2O -> L-erythro-4-Hydroxyglutamate + NADH + H+ in the cytoplasm. L-1-pyrroline-3-hydroxy-5-carboxylate dehydrogenase (EC 1.2.1.88, 1.5.1, 1.5.1.12), encoded by SVEN_RS25780.

Genes: SVEN_RS25780, SVEN_RS27175, SVEN_RS05725, SVEN_RS26385, SVEN_RS31975, SVEN_RS34995, SVEN_RS24265, SVEN_RS01080, SVEN_RS16710, SVEN_RS26500, SVEN_RS30585, SVEN_RS22390, SVEN_RS26395, SVEN_RS10005, SVEN_RS35375, SVEN_RS05885, SVEN_RS06470, SVEN_RS12415, SVEN_RS22155, SVEN_RS01540, SVEN_RS22740, SVEN_RS00585, SVEN_RS27650, SVEN_RS26525, SVEN_RS00940, SVEN_RS16190, SVEN_RS02380, SVEN_RS33565, SVEN_RS15285, SVEN_RS26455, SVEN_RS35000, SVEN_RS05730, SVEN_RS05735, SVEN_RS35005, SVEN_RS35165, SVEN_RS35135, SVEN_RS35120, SVEN_RS25830, SVEN_RS12570, SVEN_RS05740, SVEN_RS35010, SVEN_RS11905, SVEN_RS11955, SVEN_RS08090, SVEN_RS16900, SVEN_RS35190, SVEN_RS28765, SVEN_RS05710, SVEN_RS05745, SVEN_RS05265, SVEN_RS05270, SVEN_RS30580, SCO0852, SVEN_RS09780, SCO3495, SVEN_RS23155, SVEN_RS07920, SVEN_RS21525, SVEN_RS16920, SVEN_RS11650, SVEN_RS11660, SVEN_RS15820, SCO5431, SVEN_RS28770, SCO6035, SVEN_RS27085, SVEN_RS04030, SVEN_RS04035, SVEN_RS04040, SCO5525